Agrobacterium_tumefaciens_str._C58_SEED_model (yw595/SEED): Reactions with no subsystem (part 3 of 3)
Organism: Agrobacterium fabrum str. C58
393 reactions and 308 genes.

- NADH + H+ + 13-methyl-trans-tetra-dec-2-enoyl-ACP -> NAD + 13-methyl-tetra-decanoyl-ACP in the cytosol. 13-methyl-trans-tetra-dec-2-enoyl-ACP:NAD+ oxidoreductase (A-specific) (EC 1.3.1.0), encoded by (peg.755) or (peg.140).
- H+ + Malonyl-acyl-carrierprotein- + 13-methyl-tetra-decanoyl-ACP -> CO2 + ACP + 15-methyl-3-oxo-hexa-decanoyl-ACP in the cytosol. 13-methyl-tetra-decanoyl-ACP:malonyl-[acyl-carrier-protein] C-acyltransferase (decarboxylating) (EC 2.3.1.0), encoded by (peg.1199 and peg.4023) or (peg.1199 and peg.1614 and peg.1615) or (peg.1113 and peg.1199).
- NADPH + H+ + 15-methyl-3-oxo-hexa-decanoyl-ACP <-> NADP + 15-methyl-3-hydroxy-hexa-decanoyl-ACP in the cytosol. 15-methyl-3-oxo-hexa-decanoyl-ACP:NADP+ oxidoreductase (EC 1.1.1.0), encoded by (peg.4887) or (peg.4135) or (peg.5110) or (peg.4402) or (peg.2916) or (peg.1110) or (peg.4925) or (peg.4811) or (peg.3654) or (peg.4027) or (peg.703) or (peg.3372) or (peg.4679) or (peg.1355).
- 15-methyl-3-hydroxy-hexa-decanoyl-ACP <-> H2O + 15-methyl-trans-hexa-dec-2-enoyl-ACP in the cytosol. 15-methyl-3-hydroxy-hexa-decanoyl-ACP hydro-lyase (EC 4.2.1.0), encoded by peg.1406.
- NADH + H+ + 15-methyl-trans-hexa-dec-2-enoyl-ACP -> NAD + 15-methyl-hexa-decanoyl-ACP in the cytosol. 15-methyl-trans-hexa-dec-2-enoyl-ACP:NAD+ oxidoreductase (A-specific) (EC 1.3.1.0), encoded by (peg.755) or (peg.140).
- NADPH + H+ + 15-methyl-trans-hexa-dec-2-enoyl-ACP -> NADP + 15-methyl-hexa-decanoyl-ACP in the cytosol. 15-methyl-trans-hexa-dec-2-enoyl-ACP:NADP+ oxidoreductase (A-specific) (EC 1.3.1.0), encoded by (peg.5063) or (peg.4858 and peg.4864).
- NADPH + H+ + 13-methyl-trans-tetra-dec-2-enoyl-ACP -> NADP + 13-methyl-tetra-decanoyl-ACP in the cytosol. 13-methyl-trans-tetra-dec-2-enoyl-ACP:NADP+ oxidoreductase (A-specific) (EC 1.3.1.0), encoded by (peg.5063) or (peg.4858 and peg.4864).
- NADPH + H+ + 11-methyl-trans-dodec-2-enoyl-ACP -> NADP + 11-methyl-dodecanoyl-ACP in the cytosol. 11-methyl-trans-dodec-2-enoyl-ACP:NADP+ oxidoreductase (A-specific) (EC 1.3.1.0), encoded by (peg.5063) or (peg.4858 and peg.4864).
- NADPH + H+ + 9-methyl-trans-dec-2-enoyl-ACP -> NADP + 9-methyl-decanoyl-ACP in the cytosol. 9-methyl-trans-dec-2-enoyl-ACP:NADP+ oxidoreductase (A-specific) (EC 1.3.1.0), encoded by (peg.5063) or (peg.4858 and peg.4864).
- NADH + H+ + 7-methyl-trans-oct-2-enoyl-ACP -> NAD + 7-methyl-octanoyl-ACP in the cytosol. 7-methyl-trans-oct-2-enoyl-ACP:NAD+ oxidoreductase (A-specific) (EC 1.3.1.0), encoded by (peg.755) or (peg.140).
- NADH + H+ + 5-methyl-trans-hex-2-enoyl-ACP -> NAD + 5-methyl-hexanoyl-ACP in the cytosol. 5-methyl-trans-hex-2-enoyl-ACP:NAD+ oxidoreductase (A-specific) (EC 1.3.1.0), encoded by (peg.755) or (peg.140).
- NADPH + H+ + 4-methyl-3-oxo-pentanoyl-ACP <-> NADP + 4-methyl-3-hydroxy-pentanoyl-ACP in the cytosol. 4-methyl-3-oxo-pentanoyl-ACP:NADP+ oxidoreductase (EC 1.1.1.0), encoded by (peg.4887) or (peg.4135) or (peg.5110) or (peg.4402) or (peg.2916) or (peg.1110) or (peg.4925) or (peg.4811) or (peg.3654) or (peg.4027) or (peg.703) or (peg.3372) or (peg.4679) or (peg.1355).
- 4-methyl-3-hydroxy-pentanoyl-ACP <-> H2O + 4-methyl-trans-pent-2-enoyl-ACP in the cytosol. 4-methyl-3-hydroxy-pentanoyl-ACP hydro-lyase (EC 4.2.1.0), encoded by peg.1406.
- NADPH + H+ + 4-methyl-trans-pent-2-enoyl-ACP -> NADP + 4-methyl-pentanoyl-ACP in the cytosol. 4-methyl-trans-pent-2-enoyl-ACP:NADP+ oxidoreductase (A-specific) (EC 1.3.1.0), encoded by (peg.5063) or (peg.4858 and peg.4864).
- H+ + Malonyl-acyl-carrierprotein- + 4-methyl-pentanoyl-ACP -> CO2 + ACP + 6-methyl-3-oxo-heptanoyl-ACP in the cytosol. 4-methyl-pentanoyl-ACP:malonyl-[acyl-carrier-protein] C-acyltransferase (decarboxylating) (EC 2.3.1.0), encoded by (peg.1199 and peg.4023) or (peg.1199 and peg.1614 and peg.1615) or (peg.1113 and peg.1199).
- NADPH + H+ + 6-methyl-3-oxo-heptanoyl-ACP <-> NADP + 6-methyl-3-hydroxy-heptanoyl-ACP in the cytosol. 6-methyl-3-oxo-heptanoyl-ACP:NADP+ oxidoreductase (EC 1.1.1.0), encoded by (peg.4887) or (peg.4135) or (peg.5110) or (peg.4402) or (peg.2916) or (peg.1110) or (peg.4925) or (peg.4811) or (peg.3654) or (peg.4027) or (peg.703) or (peg.3372) or (peg.4679) or (peg.1355).
- 6-methyl-3-hydroxy-heptanoyl-ACP <-> H2O + 6-methyl-trans-hept-2-enoyl-ACP in the cytosol. 6-methyl-3-hydroxy-heptanoyl-ACP hydro-lyase (EC 4.2.1.0), encoded by peg.1406.
- NADH + H+ + 6-methyl-trans-hept-2-enoyl-ACP -> NAD + 6-methyl-heptanoyl-ACP in the cytosol. 6-methyl-trans-hept-2-enoyl-ACP:NAD+ oxidoreductase (A-specific) (EC 1.3.1.0), encoded by (peg.755) or (peg.140).
- H+ + Malonyl-acyl-carrierprotein- + 6-methyl-heptanoyl-ACP -> CO2 + ACP + 8-methyl-3-oxo-nonanoyl-ACP in the cytosol. 6-methyl-heptanoyl-ACP:malonyl-[acyl-carrier-protein] C-acyltransferase (decarboxylating) (EC 2.3.1.0), encoded by (peg.1199 and peg.4023) or (peg.1199 and peg.1614 and peg.1615) or (peg.1113 and peg.1199).
- NADPH + H+ + 8-methyl-3-oxo-nonanoyl-ACP <-> NADP + 8-methyl-3-hydroxy-nonanoyl-ACP in the cytosol. 8-methyl-3-oxo-nonanoyl-ACP:NADP+ oxidoreductase (EC 1.1.1.0), encoded by (peg.4887) or (peg.4135) or (peg.5110) or (peg.4402) or (peg.2916) or (peg.1110) or (peg.4925) or (peg.4811) or (peg.3654) or (peg.4027) or (peg.703) or (peg.3372) or (peg.4679) or (peg.1355).
- 8-methyl-3-hydroxy-nonanoyl-ACP <-> H2O + 8-methyl-trans-non-2-enoyl-ACP in the cytosol. 8-methyl-3-hydroxy-nonanoyl-ACP hydro-lyase (EC 4.2.1.0), encoded by peg.1406.
- NADH + H+ + 8-methyl-trans-non-2-enoyl-ACP -> NAD + 8-methyl-nonanoyl-ACP in the cytosol. 8-methyl-trans-non-2-enoyl-ACP:NAD+ oxidoreductase (A-specific) (EC 1.3.1.0), encoded by (peg.755) or (peg.140).
- H+ + Malonyl-acyl-carrierprotein- + 8-methyl-nonanoyl-ACP -> CO2 + ACP + 10-methyl-3-oxo-undecanoyl-ACP in the cytosol. 8-methyl-nonanoyl-ACP:malonyl-[acyl-carrier-protein] C-acyltransferase (decarboxylating) (EC 2.3.1.0), encoded by (peg.1199 and peg.4023) or (peg.1199 and peg.1614 and peg.1615) or (peg.1113 and peg.1199).
- NADPH + H+ + 10-methyl-3-oxo-undecanoyl-ACP <-> NADP + 10-methyl-3-hydroxy-undecanoyl-ACP in the cytosol. 10-methyl-3-oxo-undecanoyl-ACP:NADP+ oxidoreductase (EC 1.1.1.0), encoded by (peg.4887) or (peg.4135) or (peg.5110) or (peg.4402) or (peg.2916) or (peg.1110) or (peg.4925) or (peg.4811) or (peg.3654) or (peg.4027) or (peg.703) or (peg.3372) or (peg.4679) or (peg.1355).
- 10-methyl-3-hydroxy-undecanoyl-ACP <-> H2O + 10-methyl-trans-undec-2-enoyl-ACP in the cytosol. 10-methyl-3-hydroxy-undecanoyl-ACP hydro-lyase (EC 4.2.1.0), encoded by peg.1406.
- NADH + H+ + 10-methyl-trans-undec-2-enoyl-ACP -> NAD + 10-methyl-undecanoyl-ACP in the cytosol. 10-methyl-trans-undec-2-enoyl-ACP:NAD+ oxidoreductase (A-specific) (EC 1.3.1.0), encoded by (peg.755) or (peg.140).
- H+ + Malonyl-acyl-carrierprotein- + 10-methyl-undecanoyl-ACP -> CO2 + ACP + 12-methyl-3-oxo-tridecanoyl-ACP in the cytosol. 10-methyl-undecanoyl-ACP:malonyl-[acyl-carrier-protein] C-acyltransferase (decarboxylating) (EC 2.3.1.0), encoded by (peg.1199 and peg.4023) or (peg.1199 and peg.1614 and peg.1615) or (peg.1113 and peg.1199).
- NADPH + H+ + 12-methyl-3-oxo-tridecanoyl-ACP <-> NADP + 12-methyl-3-hydroxy-tridecanoyl-ACP in the cytosol. 12-methyl-3-oxo-tridecanoyl-ACP:NADP+ oxidoreductase (EC 1.1.1.0), encoded by (peg.4887) or (peg.4135) or (peg.5110) or (peg.4402) or (peg.2916) or (peg.1110) or (peg.4925) or (peg.4811) or (peg.3654) or (peg.4027) or (peg.703) or (peg.3372) or (peg.4679) or (peg.1355).
- 12-methyl-3-hydroxy-tridecanoyl-ACP <-> H2O + 12-methyl-trans-tridec-2-enoyl-ACP in the cytosol. 12-methyl-3-hydroxy-tridecanoyl-ACP hydro-lyase (EC 4.2.1.0), encoded by peg.1406.
- NADPH + H+ + 12-methyl-trans-tridec-2-enoyl-ACP -> NADP + 12-methyl-tridecanoyl-ACP in the cytosol. 12-methyl-trans-tridec-2-enoyl-ACP:NADP+ oxidoreductase (A-specific) (EC 1.3.1.0), encoded by (peg.5063) or (peg.4858 and peg.4864).
- H+ + Malonyl-acyl-carrierprotein- + 12-methyl-tridecanoyl-ACP -> CO2 + ACP + 14-methyl-3-oxo-pentadecanoyl-ACP in the cytosol. 12-methyl-tridecanoyl-ACP:malonyl-[acyl-carrier-protein] C-acyltransferase (decarboxylating) (EC 2.3.1.0), encoded by (peg.1199 and peg.4023) or (peg.1199 and peg.1614 and peg.1615) or (peg.1113 and peg.1199).
- NADPH + H+ + 14-methyl-3-oxo-pentadecanoyl-ACP <-> NADP + 14-methyl-3-hydroxy-pentadecanoyl-ACP in the cytosol. 14-methyl-3-oxo-pentadecanoyl-ACP:NADP+ oxidoreductase (EC 1.1.1.0), encoded by (peg.4887) or (peg.4135) or (peg.5110) or (peg.4402) or (peg.2916) or (peg.1110) or (peg.4925) or (peg.4811) or (peg.3654) or (peg.4027) or (peg.703) or (peg.3372) or (peg.4679) or (peg.1355).
- 14-methyl-3-hydroxy-pentadecanoyl-ACP <-> H2O + 14-methyl-trans-pentadec-2-enoyl-ACP in the cytosol. 14-methyl-3-hydroxy-pentadecanoyl-ACP hydro-lyase (EC 4.2.1.0), encoded by peg.1406.
- NADPH + H+ + 14-methyl-trans-pentadec-2-enoyl-ACP -> NADP + 14-methyl-pentadecanoyl-ACP in the cytosol. 14-methyl-trans-pentadec-2-enoyl-ACP:NADP+ oxidoreductase (A-specific) (EC 1.3.1.0), encoded by (peg.5063) or (peg.4858 and peg.4864).
- NADH + H+ + 14-methyl-trans-pentadec-2-enoyl-ACP -> NAD + 14-methyl-pentadecanoyl-ACP in the cytosol. 14-methyl-trans-pentadec-2-enoyl-ACP:NAD+ oxidoreductase (A-specific) (EC 1.3.1.0), encoded by (peg.755) or (peg.140).
- NADH + H+ + 12-methyl-trans-tridec-2-enoyl-ACP -> NAD + 12-methyl-tridecanoyl-ACP in the cytosol. 12-methyl-trans-tridec-2-enoyl-ACP:NAD+ oxidoreductase (A-specific) (EC 1.3.1.0), encoded by (peg.755) or (peg.140).
- NADPH + H+ + 10-methyl-trans-undec-2-enoyl-ACP -> NADP + 10-methyl-undecanoyl-ACP in the cytosol. 10-methyl-trans-undec-2-enoyl-ACP:NADP+ oxidoreductase (A-specific) (EC 1.3.1.0), encoded by (peg.5063) or (peg.4858 and peg.4864).
- NADPH + H+ + 8-methyl-trans-non-2-enoyl-ACP -> NADP + 8-methyl-nonanoyl-ACP in the cytosol. 8-methyl-trans-non-2-enoyl-ACP:NADP+ oxidoreductase (A-specific) (EC 1.3.1.0), encoded by (peg.5063) or (peg.4858 and peg.4864).
- NADPH + H+ + 6-methyl-trans-hept-2-enoyl-ACP -> NADP + 6-methyl-heptanoyl-ACP in the cytosol. 6-methyl-trans-hept-2-enoyl-ACP:NADP+ oxidoreductase (A-specific) (EC 1.3.1.0), encoded by (peg.5063) or (peg.4858 and peg.4864).
- NADH + H+ + 4-methyl-trans-pent-2-enoyl-ACP -> NAD + 4-methyl-pentanoyl-ACP in the cytosol. 4-methyl-trans-pent-2-enoyl-ACP:NAD+ oxidoreductase (A-specific) (EC 1.3.1.0), encoded by (peg.755) or (peg.140).
- ATP + CoA + H+ + fa11 -> PPi + AMP + fa11coa in the cytosol. FACOAL170(ISO) (EC 6.2.1.3), encoded by (peg.396) or (peg.3516) or (peg.3507) or (peg.1439) or (peg.4630) or (peg.1690).
- Acetyl-CoA + Maltose -> CoA + Acetyl-maltose in the cytosol. Acetyl-CoA:maltose O-acetyltransferase (EC 2.3.1.79), encoded by peg.296.
- H2O + LACT <-> D-Glucose + Galactose in the cytosol. Lactose galactohydrolase (EC 3.2.1.23), encoded by peg.4293.
- D-Glucose <-> D-Fructose in the cytosol. xylose isomerase (EC 5.3.1.5), encoded by peg.4292.
- ATP + D-Fructose <-> ADP + D-fructose-6-phosphate in the cytosol. ATP:D-fructose 6-phosphotransferase (EC 2.7.1.1), encoded by (peg.60) or (peg.72) or (peg.3011) or (peg.392).
- PPi + D-fructose-6-phosphate <-> Phosphate + H+ + D-fructose-1,6-bisphosphate in the cytosol. Pyrophosphate:D-fructose-6-phosphate 1-phosphotransferase (EC 2.7.1.90), encoded by peg.2128.
- D-glucose-6-phosphate <-> D-fructose-6-phosphate in the cytosol. D-Glucose-6-phosphate ketol-isomerase (EC 5.3.1.9), encoded by peg.395.
- D-mannose-6-phosphate <-> D-fructose-6-phosphate in the cytosol. D-Mannose-6-phosphate ketol-isomerase (EC 5.3.1.8), encoded by peg.3150.
- O2 + FMNH2 + Sulfoacetate -> H2O + Glyoxalate + FMN + Sulfite in the cytosol. FMNH2-dependent monooxygenase (sulfoacetate), encoded by peg.3266 and peg.3269.
- H2O [cytosol] + ATP [cytosol] + 2 Citrate [extracellular] + fe3 [extracellular] -> ADP [cytosol] + Phosphate [cytosol] + H+ [cytosol] + 2 Citrate [cytosol] + fe3 [cytosol]. iron (III) dicitrate transport via ABC system, encoded by (peg.3228 and peg.3229) or (peg.2489) or (peg.3521 and peg.3524).
- Citrate <-> Isocitrate in the cytosol. citrate hydro-lyase (EC 4.2.1.3), encoded by peg.2693 and peg.4541.
- O2 + 2 Isobutyryl-CoA -> 2 H2O + 2 Methacrylyl-CoA in the cytosol. 2-Methylpropanoyl-CoA:oxygen 2,3-oxidoreductase (EC 1.3.99.2), encoded by (peg.3313) or (peg.5273).
- ATP + H2CO3 + AIR -> ADP + Phosphate + H+ + 5'-Phosphoribosyl-4-carboxy-5-aminoimidazole in the cytosol. NCAIR synthetase and NCAIR mutase, encoded by peg.3589 and peg.3590.
- 0.5 O2 + Precorrin 3A <-> Precorrin 3B in the cytosol. Precorrin 3A + Oxygen <=> Precorrin 3B, encoded by peg.2813.
- H+ + hexadecanoyl-acp + Malonyl-acyl-carrierprotein- -> CO2 + ACP + 3-Oxooctodecanoyl-ACP in the cytosol. 3-Oxooctodecanoyl-ACP:malonyl-[acyl-carrier-protein] C-acyltransferase (decarboxylating) (EC 2.3.1.0), encoded by (peg.1199 and peg.4023) or (peg.1199 and peg.1614 and peg.1615) or (peg.1113 and peg.1199).
- NADPH + H+ + 3-Oxooctodecanoyl-ACP <-> NADP + 3-Hydroxyoctodecanoyl-ACP in the cytosol. 3-Hydroxyoctodecanoyl-ACP:NADP+ oxidoreductase (EC 1.1.1.0), encoded by (peg.4887) or (peg.4135) or (peg.5110) or (peg.4402) or (peg.2916) or (peg.1110) or (peg.4925) or (peg.4811) or (peg.3654) or (peg.4027) or (peg.703) or (peg.3372) or (peg.4679) or (peg.1355).
- 3-Hydroxyoctodecanoyl-ACP <-> H2O + trans-Octodec-2-enoyl-ACP in the cytosol. trans-Octodec-2-enoyl-ACP hydro-lyase (EC 4.2.1.0), encoded by peg.1406.
- NADPH + H+ + trans-Octodec-2-enoyl-ACP -> NADP + Octodecanoyl-ACP in the cytosol. Octodecanoyl-ACP:NADP+ oxidoreductase (A-specific) (EC 1.3.1.0), encoded by (peg.5063) or (peg.4858 and peg.4864).
- NADH + H+ + trans-Octodec-2-enoyl-ACP -> NAD + Octodecanoyl-ACP in the cytosol. trans-Octodec-2-enoyl-ACP:NAD+ oxidoreductase (A-specific) (EC 1.3.1.0), encoded by (peg.755) or (peg.140).
- O2 + FMNH2 + hexanesulfonate -> H2O + FMN + Sulfite + hexanal in the cytosol. FMN-dependent monooxygenase (hexanesulfonate), encoded by peg.3266 and peg.3269.
- H2O + Cystathionine -> NH3 + Pyruvate + Homocysteine in the cytosol. Cystathionine L-homocysteine-lyase (deaminating) (EC 4.4.1.8), encoded by peg.1598.
- ATP + CoA + H+ + fa1 -> PPi + AMP + fa1coa in the cytosol. FACOAL140(ISO) (EC 6.2.1.3), encoded by (peg.396) or (peg.3516) or (peg.3507) or (peg.1439) or (peg.4630) or (peg.1690).
- 2 H2O + Arabinan <-> 3 L-Arabinose in the cytosol. alpha-N-arabinofuranosidase (EC 3.2.1.55), encoded by peg.2947.
- NAD + TTP <-> NADP + dTDP in the cytosol. NAD kinase (dTTP) (EC 2.7.1.23), encoded by peg.1364.
- NADH + H+ + 2-C-methyl-D-erythritol2-4-cyclodiphosphate -> H2O + NAD + 1-Hydroxy-2-methyl-2-butenyl 4-diphosphate in the cytosol. MECDPDH, encoded by peg.2731.
- H+ + Tartrate -> CO2 + Glycerate in the cytosol. (R,R)-Tartrate carboxy-lyase (EC 4.1.1.73), encoded by peg.3242.
- dATP + GMP <-> GDP + dADP in the cytosol. guanylate kinase (GMP:dATP) (EC 2.7.4.8), encoded by (peg.1117) or (peg.158).
- ATP + CoA + H+ + fa4 -> PPi + AMP + fa4coa in the cytosol. FACOAL150(anteiso) (EC 6.2.1.3), encoded by (peg.396) or (peg.3516) or (peg.3507) or (peg.1439) or (peg.4630) or (peg.1690).
- 24 UDP-N-acetylglucosamine + Palmitoyllipoteichoic acid (n=24), linked, unsubstituted <-> 24 UDP + Palmitoyllipoteichoic acid (n=24), linked, N-acetyl-D-glucosamine in the cytosol. palmitoyl-lipoteichoic acid synthesis (n=24), linked, N-acetylglucosamine substituted (EC 2.7.8.-), encoded by peg.4618.
- 24 UDP-N-acetylglucosamine + Myristoyllipoteichoic acid (n=24), linked, unsubstituted <-> 24 UDP + Myristoyllipoteichoic acid (n=24), linked, N-acetyl-D-glucosamine in the cytosol. myristoyl-lipoteichoic acid synthesis (n=24), linked, N-acetylglucosamine substituted (EC 2.7.8.-), encoded by peg.4618.
- ATP + CoA + H+ + fa3 -> PPi + AMP + fa3coa in the cytosol. FACOAL150(ISO) (EC 6.2.1.3), encoded by (peg.396) or (peg.3516) or (peg.3507) or (peg.1439) or (peg.4630) or (peg.1690).
- ATP + NH3 + Undecaprenyl-diphospho-N-acetylmuramoyl--N-acetylglucosamine-L-ala-D-glu-meso-2-6-diaminopimeloyl-D-ala-D-ala -> ADP + Phosphate + H+ + Undecaprenyl-diphospho-N-acetylmuramoyl-(N-acetylglucosamine)-L-alanyl-D-glutaminyl-meso-2,6-diaminopimeloyl-D-alanyl-D-alanine in the cytosol. Undecaprenyl-diphospho-N-acetylmuramoyl-(N-acetylglucosamine)- (EC 6.3.1.2), encoded by (peg.4037) or (peg.1783).
- H2O + AIR <-> 0.5 O2 + Phosphate + 2 H+ + Glycolaldehyde + Toxopyrimidine in the cytosol. 4-amino-5-hydroxymethyl-2-methylpyrimidine synthetase, encoded by peg.2573.
- H2O + DKDI -> H+ + DKH in the cytosol. rxn03931 (EC 3.7.1.-), encoded by peg.4318.
- ATP + DKH <-> ADP + DKHP in the cytosol. ATP:5-dehydro-2-deoxy-D-gluconate 6-phosphotransferase (EC 2.7.1.92), encoded by peg.4316 and peg.4319.
- <-> Protein biosynthesis in the cytosol. Protein biosynthesis, encoded by (peg.105 and peg.1087 and peg.1104 and peg.1106 and peg.1107 and peg.1172 and peg.1267 and peg.1268 and peg.1304 and peg.1313 and peg.1335 and peg.1336 and peg.1341 and peg.1396 and peg.1522 and peg.1717 and peg.1726 and peg.1732 and peg.1758 and peg.1842 and peg.1873 and peg.1887 and peg.1933 and peg.1935 and peg.1936 and peg.1939 and peg.1940 and peg.1941 and peg.1942 and peg.1943 and peg.1944 and peg.1945 and peg.1946 and peg.1947 and peg.1948 and peg.1949 and peg.1950 and peg.1951 and peg.1952 and peg.1953 and peg.1954 and peg.1955 and peg.1956 and peg.1957 and peg.1958 and peg.1959 and peg.1962 and peg.1963 and peg.1970 and peg.1971 and peg.1972 and peg.246 and peg.247 and peg.249 and peg.250 and peg.2709 and peg.2713 and peg.2758 and peg.2794 and peg.2795 and peg.315 and peg.340 and peg.3464 and peg.3543 and peg.3577 and peg.358 and peg.3591 and peg.378 and peg.3882 and peg.4281 and peg.4282 and peg.631 and peg.636 and peg.672 and peg.682 and peg.77) or (peg.105 and peg.1087 and peg.1104 and peg.1106 and peg.1107 and peg.1172 and peg.1267 and peg.1268 and peg.1304 and peg.1313 and peg.1335 and peg.1336 and peg.1341 and peg.1396 and peg.1522 and peg.1717 and peg.1726 and peg.1732 and peg.1758 and peg.1842 and peg.1873 and peg.1887 and peg.1933 and peg.1935 and peg.1936 and peg.1939 and peg.1940 and peg.1941 and peg.1942 and peg.1943 and peg.1944 and peg.1945 and peg.1946 and peg.1947 and peg.1948 and peg.1949 and peg.1950 and peg.1951 and peg.1952 and peg.1953 and peg.1954 and peg.1955 and peg.1956 and peg.1957 and peg.1958 and peg.1959 and peg.1962 and peg.1963 and peg.1970 and peg.1971 and peg.1972 and peg.246 and peg.247 and peg.249 and peg.250 and peg.2709 and peg.2713 and peg.2758 and peg.2794 and peg.2795 and peg.2967 and peg.315 and peg.340 and peg.3464 and peg.3543 and peg.3577 and peg.358 and peg.3591 and peg.378 and peg.4281 and peg.4282 and peg.631 and peg.636 and peg.672 and peg.682 and peg.77) or (peg.105 and peg.1087 and peg.1104 and peg.1106 and peg.1107 and peg.1172 and peg.1267 and peg.1268 and peg.1304 and peg.1313 and peg.1335 and peg.1336 and peg.1341 and peg.1396 and peg.1522 and peg.1717 and peg.1726 and peg.1732 and peg.1758 and peg.1842 and peg.1873 and peg.1887 and peg.1933 and peg.1935 and peg.1936 and peg.1939 and peg.1940 and peg.1941 and peg.1942 and peg.1943 and peg.1944 and peg.1945 and peg.1946 and peg.1947 and peg.1948 and peg.1949 and peg.1950 and peg.1951 and peg.1952 and peg.1953 and peg.1954 and peg.1955 and peg.1956 and peg.1957 and peg.1958 and peg.1959 and peg.1962 and peg.1963 and peg.1970 and peg.1971 and peg.1972 and peg.246 and peg.247 and peg.249 and peg.250 and peg.2709 and peg.2713 and peg.2758 and peg.2794 and peg.2795 and peg.315 and peg.340 and peg.3464 and peg.3482 and peg.3543 and peg.3577 and peg.358 and peg.3591 and peg.378 and peg.4281 and peg.4282 and peg.631 and peg.636 and peg.672 and peg.682 and peg.77).
- 24 UDP-N-acetylglucosamine + Anteisoheptadecanoyllipoteichoic acid (n=24), linked, unsubstituted <-> 24 UDP + Anteisoheptadecanoyllipoteichoic acid (n=24), linked, N-acetyl-D-glucosamine in the cytosol. anteisoheptadecanoyl-lipoteichoic acid synthesis (n=24), linked, N-acetylglucosamine substituted (EC 2.7.8.-), encoded by peg.4618.
- AMP + H+ + Triphosphate <-> ADP + PPi in the cytosol. adenylate kinase (Inorganic triphosphate) (EC 2.7.4.3), encoded by peg.1937.
- 4a-Hydroxytetrahydrobiopterin <-> H2O + Dihydrobiopterin in the cytosol. 4a-hydroxytetrahydrobiopterin hydro-lyase (EC 4.2.1.96), encoded by peg.2684.
- NADP + H+ + Reducedferredoxin <-> NADPH + Oxidizedferredoxin in the cytosol. Ferredoxin:NADP+ oxidoreductase (EC 1.18.1.2), encoded by peg.1481.
- 24 UDP-N-acetylglucosamine + Isotetradecanoyllipoteichoic acid (n=24), linked, unsubstituted <-> 24 UDP + Isotetradecanoyllipoteichoic acid (n=24), linked, N-acetyl-D-glucosamine in the cytosol. isotetradecanoyl-lipoteichoic acid synthesis (n=24), linked, N-acetylglucosamine substituted (EC 2.7.8.-), encoded by peg.4618.
- <-> DNA replication in the cytosol. DNA replication, encoded by (peg.1161 and peg.1177 and peg.13 and peg.1318 and peg.1523 and peg.1534 and peg.1538 and peg.1642 and peg.1721 and peg.1722 and peg.2069 and peg.2095 and peg.2178 and peg.2630 and peg.2760 and peg.293 and peg.3069 and peg.800 and peg.90) or (peg.1161 and peg.1177 and peg.13 and peg.1307 and peg.1318 and peg.1523 and peg.1534 and peg.1538 and peg.1642 and peg.1721 and peg.1722 and peg.2069 and peg.2095 and peg.2178 and peg.2630 and peg.2760 and peg.293 and peg.800 and peg.90) or (peg.1161 and peg.1177 and peg.13 and peg.1318 and peg.1523 and peg.1534 and peg.1538 and peg.1642 and peg.1721 and peg.1722 and peg.2069 and peg.2095 and peg.2178 and peg.2630 and peg.2760 and peg.293 and peg.5300 and peg.800 and peg.90) or (peg.1161 and peg.1177 and peg.13 and peg.1318 and peg.1523 and peg.1534 and peg.1538 and peg.1642 and peg.1721 and peg.1722 and peg.2069 and peg.2095 and peg.2178 and peg.2630 and peg.2760 and peg.293 and peg.4793 and peg.800 and peg.90) or (peg.1177 and peg.13 and peg.1318 and peg.1523 and peg.1534 and peg.1538 and peg.1642 and peg.1721 and peg.1722 and peg.2069 and peg.2095 and peg.2178 and peg.2630 and peg.2760 and peg.293 and peg.3069 and peg.800 and peg.90 and peg.917) or (peg.1177 and peg.13 and peg.1307 and peg.1318 and peg.1523 and peg.1534 and peg.1538 and peg.1642 and peg.1721 and peg.1722 and peg.2069 and peg.2095 and peg.2178 and peg.2630 and peg.2760 and peg.293 and peg.800 and peg.90 and peg.917) or (peg.1177 and peg.13 and peg.1318 and peg.1523 and peg.1534 and peg.1538 and peg.1642 and peg.1721 and peg.1722 and peg.2069 and peg.2095 and peg.2178 and peg.2630 and peg.2760 and peg.293 and peg.5300 and peg.800 and peg.90 and peg.917) or (peg.1177 and peg.13 and peg.1318 and peg.1523 and peg.1534 and peg.1538 and peg.1642 and peg.1721 and peg.1722 and peg.2069 and peg.2095 and peg.2178 and peg.2630 and peg.2760 and peg.293 and peg.4793 and peg.800 and peg.90 and peg.917) or (peg.1177 and peg.13 and peg.1318 and peg.1523 and peg.1534 and peg.1538 and peg.1642 and peg.1721 and peg.1722 and peg.2069 and peg.2095 and peg.2178 and peg.2630 and peg.2760 and peg.293 and peg.3069 and peg.316 and peg.800 and peg.90) or (peg.1177 and peg.13 and peg.1307 and peg.1318 and peg.1523 and peg.1534 and peg.1538 and peg.1642 and peg.1721 and peg.1722 and peg.2069 and peg.2095 and peg.2178 and peg.2630 and peg.2760 and peg.293 and peg.316 and peg.800 and peg.90) or (peg.1177 and peg.13 and peg.1318 and peg.1523 and peg.1534 and peg.1538 and peg.1642 and peg.1721 and peg.1722 and peg.2069 and peg.2095 and peg.2178 and peg.2630 and peg.2760 and peg.293 and peg.316 and peg.5300 and peg.800 and peg.90) or (peg.1177 and peg.13 and peg.1318 and peg.1523 and peg.1534 and peg.1538 and peg.1642 and peg.1721 and peg.1722 and peg.2069 and peg.2095 and peg.2178 and peg.2630 and peg.2760 and peg.293 and peg.316 and peg.4793 and peg.800 and peg.90).
- ATP + CoA + H+ + fa12 -> PPi + AMP + fa12coa in the cytosol. FACOAL170(anteiso) (EC 6.2.1.3), encoded by (peg.396) or (peg.3516) or (peg.3507) or (peg.1439) or (peg.4630) or (peg.1690).
- H2O + Adenosine 3-5-bisphosphate -> Phosphate + AMP + H+ in the cytosol. Adenosine 3',5'-bisphosphate 3'(2')-phosphohydrolase (EC 3.1.3.7), encoded by peg.2439.
- FADH2 + Ubiquinone-8 -> FAD + Ubiquinol-8 in the cytosol. succinate dehyrdogenase, encoded by peg.2646 and peg.2647 and peg.2648 and peg.2649.
- H2O + H+ + L-2-Lysophosphatidylethanolamine -> Glycerophosphoethanolamine + ocdca in the cytosol. Lysophospholipase L1 (2-acylglycerophosphoethanolamine, n-C18:0) (periplasm) (EC 3.1.1.5), encoded by (peg.3709) or (peg.2139).
- 24 UDP-N-acetylglucosamine + Isoheptadecanoyllipoteichoic acid (n=24), linked, unsubstituted <-> 24 UDP + Isoheptadecanoyllipoteichoic acid (n=24), linked, N-acetyl-D-glucosamine in the cytosol. isoheptadecanoyl-lipoteichoic acid synthesis (n=24), linked, N-acetylglucosamine substituted (EC 2.7.8.-), encoded by peg.4618.
- O2 + Taurine + FMNH2 -> H2O + FMN + Sulfite + Aminoacetaldehyde in the cytosol. FMN-dependent monooxygenase (taurine) (EC 1.14.14.5), encoded by peg.3266 and peg.3269.
- ATP + NH3 + Undecaprenyl-diphospho-N-acetylmuramoyl-(N-acetylglucosamine)-L-alanyl-D-glutamyl-L-lysyl-D-alanyl-D-alanine -> ADP + Phosphate + H+ + Undecaprenyl-diphospho-N-acetylmuramoyl-(N-acetylglucosamine)-L-alanyl-D-glutaminyl-L-lysyl-D-alanyl-D-alanine in the cytosol. Undecaprenyl-diphospho-N-acetylmuramoyl-(N-acetylglucosamine)- (EC 6.3.1.2), encoded by (peg.4037) or (peg.1783).
- NAD + 3-Hydroxyisobutyrate <-> NADH + H+ + 3-Oxo-2-methylpropanoate in the cytosol. 3-Hydroxy-2-methylpropanoate:NAD+ oxidoreductase (EC 1.1.1.31), encoded by (peg.501) or (peg.5016) or (peg.3901) or (peg.3945).
- NAD + CoA + 3-Oxo-2-methylpropanoate <-> NADH + CO2 + Propionyl-CoA in the cytosol. 2-Methyl-3-oxopropanoate:NAD+ oxidoreductase (CoA-propanoylating) (EC 1.2.1.27), encoded by peg.195.
- H2O + gly-pro-L -> Glycine + H+ + L-Proline in the cytosol. aminopeptidase, encoded by (peg.2319) or (peg.1624) or (peg.205) or (peg.2885) or (peg.2885) or (peg.1127) or (peg.996).
- ALCTT <-> 2-Oxo-3-hydroxyisovalerate in the cytosol. 2-Acetolactate methylmutase (EC 5.4.99.3), encoded by peg.2028.
- O2 + FMNH2 + Isethionate -> H2O + FMN + Sulfite + Glycolaldehyde in the cytosol. FMNH2-dependent monooxygenase (EC 1.14.14.5), encoded by peg.3266 and peg.3269.
- 24 UDP-N-acetylglucosamine + Anteisopentadecanoyllipoteichoic acid (n=24), linked, unsubstituted <-> 24 UDP + Anteisopentadecanoyllipoteichoic acid (n=24), linked, N-acetyl-D-glucosamine in the cytosol. anteisopentadecanoyl-lipoteichoic acid synthesis (n=24), linked, N-acetylglucosamine substituted (EC 2.7.8.-), encoded by peg.4618.
- Isopentenyldiphosphate + pendp -> PPi + all-trans-Hexaprenyl diphosphate in the cytosol. PPTT (EC 2.5.1.33), encoded by (peg.2729) or (peg.626).
- Isopentenyldiphosphate + all-trans-Hexaprenyl diphosphate -> PPi + all-trans-Heptaprenyl diphosphate in the cytosol. trans-hexaprenyltranstransferase (EC 2.5.1.30), encoded by (peg.2729) or (peg.626).
- Isopentenyldiphosphate + all-trans-Heptaprenyl diphosphate -> PPi + Farnesylfarnesylgeraniol in the cytosol. rxn12008 (EC 2.5.1.-), encoded by (peg.2729) or (peg.626).
- O2 + 2-Octaprenyl-6-methoxyphenol -> H2O + 2-Octaprenyl-6-methoxy-1,4-benzoquinone in the cytosol. 2-octaprenyl-6-methoxyphenol hydroxylase, encoded by (peg.2764) or (peg.1810).
- H2O + Acetamide -> NH3 + Acetate in the cytosol. Acetamide amidohydrolase (EC 3.5.1.4), encoded by peg.5206.
- 24 UDP-N-acetylglucosamine + Isohexadecanoyllipoteichoic acid (n=24), linked, unsubstituted <-> 24 UDP + Isohexadecanoyllipoteichoic acid (n=24), linked, N-acetyl-D-glucosamine in the cytosol. isohexadecanoyl-lipoteichoic acid synthesis (n=24), linked, N-acetylglucosamine substituted (EC 2.7.8.-), encoded by peg.4618.
- 24 UDP-N-acetylglucosamine + Stearoyllipoteichoic acid (n=24), linked, unsubstituted <-> 24 UDP + Stearoyllipoteichoic acid (n=24), linked, N-acetyl-D-glucosamine in the cytosol. stearoyl-lipoteichoic acid synthesis (n=24), linked, N-acetylglucosamine substituted (EC 2.7.8.-), encoded by peg.4618.
- ATP + CoA + H+ + fa6 -> PPi + AMP + fa6coa in the cytosol. FACOAL160(ISO) (EC 6.2.1.3), encoded by (peg.396) or (peg.3516) or (peg.3507) or (peg.1439) or (peg.4630) or (peg.1690).
- O2 + FMNH2 + ethanesulfonate -> H2O + FMN + Acetaldehyde + Sulfite in the cytosol. FMNH2-dependent monooxygenase (ethanesulfonate), encoded by peg.3266 and peg.3269.
- NAD + Dihydrolipoamide <-> NADH + H+ + Lipoamide in the cytosol. Dihydrolipoamide:NAD+ oxidoreductase (EC 1.8.1.4), encoded by (peg.1455) or (peg.2635) or (peg.1455).
- NAD + (S,S)-2,3-Butanediol <-> NADH + H+ + (S)-Acetoin in the cytosol. (S,S)-Butane-2,3-diol:NAD+ oxidoreductase (EC 1.1.1.76), encoded by peg.4547.
- 24 UDP-N-acetylglucosamine + Isopentadecanoyllipoteichoic acid (n=24), linked, unsubstituted <-> 24 UDP + Isopentadecanoyllipoteichoic acid (n=24), linked, N-acetyl-D-glucosamine in the cytosol. isopentadecanoyl-lipoteichoic acid synthesis (n=24), linked, N-acetylglucosamine substituted (EC 2.7.8.-), encoded by peg.4618.
- O2 + 4 H+ + 4 Cytochrome c2+ <-> 2 H2O + 4 Cytochrome c3+ in the cytosol. Ferrocytochrome-c:oxygen oxidoreductase (EC 1.9.3.1), encoded by (peg.765 and peg.766 and peg.771) or (peg.1560 and peg.1561 and peg.1562 and peg.1563) or (peg.3206).
- H2O + ATP + GTP + Sulfate <-> Phosphate + PPi + GDP + APS in the cytosol. Sulfate adenyltransferase (EC 2.7.7.4), encoded by peg.813 and peg.814.
- <-> RNA transcription in the cytosol. RNA transcription, encoded by peg.1047 and peg.1934 and peg.1967 and peg.1968 and peg.2177 and peg.2261 and peg.2711 and peg.3535 and peg.377 and peg.82.
- O2 + 2 2-Methylbutyryl-CoA -> 2 H2O + 2 Tiglyl-CoA in the cytosol. (S)-2-methylbutanoyl-CoA:oxygen 2,3-oxidoreductase (EC 1.3.99.2), encoded by (peg.3313) or (peg.5273).
- O2 + FMNH2 + butanesulfonate -> H2O + FMN + Sulfite + Butanal in the cytosol. FMNH2-dependent monooxygenase (butanesulfonate) (EC 1.14.14.5), encoded by peg.3266 and peg.3269.
- H2O + 5-Hydroxyisourate -> CO2 + (R)-Allantoin in the cytosol. rxn04132, spontaneous (no gene).
- H2O + 5-Hydroxyisourate -> CO2 + Allantoin in the cytosol. rxn04133, spontaneous (no gene).
- Acetyl-CoA + Carboxybiotin-carboxyl-carrier protein <-> Malonyl-CoA + Holo-[carboxylase] in the cytosol. Acetyl-CoA:carbon-dioxide ligase (ADP-forming) (EC 6.4.1.2), encoded by peg.21 and peg.3476.
- ATP + H2CO3 + Holo-[carboxylase] <-> ADP + Phosphate + H+ + Carboxybiotin-carboxyl-carrier protein in the cytosol. biotin-carboxyl-carrier-protein:carbon-dioxide ligase (ADP-forming) (EC 6.3.4.14), encoded by (peg.1301 and peg.4080 and peg.4081) or (peg.1301 and peg.1347 and peg.1348).
- Phosphate + H+ + Glycogen <-> Glucose-1-phosphate + glycogen(n-1) in the cytosol. cpd00155 phosphorylase, encoded by peg.3895.
- ADPglucose + glycogen(n-1) <-> ADP + Glycogen in the cytosol. glycogen synthase (ADPGlc) (EC 2.4.1.21), encoded by (peg.4960) or (peg.3892).